# Cardiolipin Biosynthesis CL(10:0/i-16:0/23:0/i-24:0) (PW183450)

Organism: Homo sapiens
Category: Metabolic

## Summary
Cardiolipin (CL) is an important component of the inner mitochondrial membrane where it constitutes about 20% of the total lipid composition. It is essential for the optimal function of numerous enzymes that are involved in mitochondrial energy metabolism (Wikipedia). Cardiolipin biosynthesis occurs mainly in the mitochondria, but there also exists an alternative synthesis route for CDP-diacylglycerol that takes place in the endoplasmic reticulum. This second route may supplement this pathway. All membrane-localized enzymes are coloured dark green in the image. First, dihydroxyacetone phosphate (or glycerone phosphate) from glycolysis is used by the cytosolic enzyme glycerol-3-phosphate dehydrogenase [NAD(+)] to synthesize sn-glycerol 3-phosphate. Second, the mitochondrial outer membrane enzyme glycerol-3-phosphate acyltransferase esterifies an acyl-group to the sn-1 position of sn-glycerol 3-phosphate to form 1-acyl-sn-glycerol 3-phosphate (lysophosphatidic acid or LPA). Third, the enzyme 1-acyl-sn-glycerol-3-phosphate acyltransferase converts LPA into phosphatidic acid (PA or 1,2-diacyl-sn-glycerol 3-phosphate) by esterifying an acyl-group to the sn-2 position of the glycerol backbone. PA is then transferred to the inner mitochondrial membrane to continue cardiolipin synthesis. Fourth, magnesium-dependent phosphatidate cytidylyltransferase catalyzes the conversion of PA into CDP-diacylglycerol. Fifth, CDP-diacylglycerol--glycerol-3-phosphate 3-phosphatidyltransferase synthesizes phosphatidylglycerophosphate (PGP). Sixth, phosphatidylglycerophosphatase and protein-tyrosine phosphatase dephosphorylates PGP to form phosphatidylglycerol (PG). Last, cardiolipin synthase catalyzes the synthesis of cardiolipin by transferring a phosphatidyl group from a second CDP-diacylglycerol to PG. It requires a divalent metal cation cofactor.

## References
PMID 16678169, PMID 21173190, PMID 22409430, PMID 18238778, PMID 16460752